S6_minglc_871_04-11-2021 (andreas-wagner-uzh/community-assembly-2022): Reactions with no subsystem (part 1 of 3)
Organism: an organism or community that the file does not name
738 reactions.

1. ijo1366_ECOLI_1233_NTD8pp
   H2O + dGMP -> Phosphate + Deoxyguanosine  (periplasm)

2. ijo1366_ECOLI_1177_FEROpp
   O2 + 4 Fe2+ + 4 H+ -> 2 H2O + 4 fe3  (periplasm)

3. ijo1366_ECOLI_1274_PEAMNOpp
   H2O + O2 + peamn -> h2o2 + pacald + nh4  (periplasm)

4. ijo1366_ECOLI_1251_GLUNpp
   H2O + gln-L -> glu-L + nh4  (periplasm)

5. ijo1366_ECOLI_1232_NTD3pp
   H2O + dcmp -> Phosphate + dcyt  (periplasm)

6. ijo1366_ECOLI_1308_PLIPA1E180pp
   H2O + pe180 -> 2agpe180 + H+ + ocdca  (periplasm)

7. ijo1366_ECOLI_1252_G2PPpp
   H2O + glyc2p -> Phosphate + glyc  (periplasm)

8. ijo1366_ECOLI_1169_CLPNS140pp
   2 pg140 <-> glyc + clpn140  (periplasm)

9. ijo1366_ECOLI_1170_CLPNS141pp
   2 pg141 <-> glyc + clpn141  (periplasm)

10. ijo1366_ECOLI_1173_CLPNS180pp
   2 pg180 <-> glyc + clpn180  (periplasm)

11. ijo1366_ECOLI_1168_CLPNS120pp
   2 pg120 <-> glyc + clpn120  (periplasm)

12. ijo1366_ECOLI_1174_CLPNS181pp
   2 pg181 <-> glyc + clpn181  (periplasm)

13. ijo1366_ECOLI_1172_CLPNS161pp
   2 pg161 <-> glyc + clpn161  (periplasm)

14. ijo1366_ECOLI_1171_CLPNS160pp
   2 pg160 <-> glyc + clpn160  (periplasm)

15. ijo1366_ECOLI_1222_CLPNH160pp
   H2O + clpn160 -> H+ + pa160 + pg160  (periplasm)

16. ijo1366_ECOLI_1285_PAPA160pp
   H2O + pa160 -> 12dgr160 + Phosphate  (periplasm)

17. ijo1366_ECOLI_1286_PLIPA2A160pp
   H2O + pa160 -> 1hdecg3p + H+ + hdca  (periplasm)

18. ijo1366_ECOLI_1196_LPLIPAL1A160pp
   1hdecg3p + H2O -> H+ + glyc3p + hdca  (periplasm)

19. ijo1366_ECOLI_1287_PLIPA1A160pp
   H2O + pa160 -> 2hdecg3p + hdca  (periplasm)

20. ijo1366_ECOLI_1317_PLIPA2G160pp
   H2O + pg160 -> 1agpg160 + H+ + hdca  (periplasm)

21. ijo1366_ECOLI_1190_LPLIPAL1G160pp
   1agpg160 + H2O -> H+ + hdca + g3pg  (periplasm)

22. ijo1366_ECOLI_1245_GPDDA4pp
   H2O + g3pg -> H+ + glyc3p + glyc  (periplasm)

23. ijo1366_ECOLI_1318_PLIPA1G160pp
   H2O + pg160 -> 2agpg160 + H+ + hdca  (periplasm)

24. E. coli biomass objective function (iJO1366) - WT - with 53.95 GAM estimate
   0.000223 2-Demethylmenaquinol 8 [cytosol] + 2.5e-05 [2Fe-2S] iron-sulfur cluster [cytosol] + 0.000248 [4Fe-4S] iron-sulfur cluster [cytosol] + 48.7529 H2O [cytosol] + 54.12 ATP [cytosol] + 0.001787 NAD [cytosol] + 4.5e-05 NADH [cytosol] + 0.000335 NADPH [cytosol] + 0.000112 NADP [cytosol] + 0.000168 CoA [cytosol] + 0.000223 FAD [cytosol] + 0.000223 Pyridoxal phosphate [cytosol] + 0.000223 S-Adenosyl-L-methionine [cytosol] + 0.006388 Fe2+ [cytosol] + 0.000279 Acetyl-CoA [cytosol] + 0.255712 L-Glutamate [cytosol] + 0.000223 Heme [cytosol] + 0.000658 Manganese [cytosol] + 0.595297 Glycine [cytosol] + 0.000324 Zn2+ [cytosol] + 0.499149 L-Alanine [cytosol] + 0.209121 GTP [cytosol] + 0.333448 L-Lysine [cytosol] + 0.234232 L-Aspartate [cytosol] + 0.000223 GSH [cytosol] + 0.004126 Sulfate [cytosol] + 0.28742 L-Arginine [cytosol] + 0.129799 CTP [cytosol] + 0.255712 L-Glutamine [cytosol] + 0.209684 L-Serine [cytosol] + 0.000223 TPP [cytosol] + 0.149336 L-Methionine [cytosol] + 0.140101 UTP [cytosol] + 0.004952 Ca2+ [cytosol] + 0.055234 L-Tryptophan [cytosol] + 0.180021 L-Phenylalanine [cytosol] + 0.133993 L-Tyrosine [cytosol] + 3.1e-05 Malonyl-CoA [cytosol] + 9.8e-05 Succinyl-CoA [cytosol] + 0.088988 L-Cysteine [cytosol] + 0.000223 Tetrahydrofolate [cytosol] + 2e-06 btn [cytosol] + 0.437778 L-Leucine [cytosol] + 0.024805 dATP [cytosol] + 0.03327 Putrescine [cytosol] + 0.092056 L-Histidine [cytosol] + 0.000223 5-10-Methylenetetrahydrofolate [cytosol] + 0.214798 L-Proline [cytosol] + 0.234232 L-Asparagine [cytosol] + 2.4e-05 Co2+ [cytosol] + 0.154187 glycogen [cytosol] + 0.411184 L-Valine [cytosol] + 0.246506 L-Threonine [cytosol] + 0.000223 adocbl [cytosol] + 0.000223 10-Formyltetrahydrofolate [cytosol] + 0.18569 K+ [cytosol] + 0.000223 chor [cytosol] + 0.000223 Riboflavin [cytosol] + 0.025612 dGTP [cytosol] + 0.000307 ni2 [cytosol] + 0.008253 Mg [cytosol] + 0.006744 Spermidine [cytosol] + 0.000223 QH2 [cytosol] + 0.282306 L-Isoleucine [cytosol] + 0.000223 5mthf [cytosol] + 0.025612 dCTP [cytosol] + 0.024805 TTP [cytosol] + 0.004952 cl [cytosol] + 0.000223 Siroheme [cytosol] + 0.012379 NH3 [cytosol] + 5.5e-05 udcpdp [cytosol] + 0.000223 Menaquinol [cytosol] + 7e-06 Molybdate [cytosol] + 0.000116 Bis-molybdopterin guanine dinucleotide [cytosol] + 0.002944 clpn160 [periplasm] + 0.00229 clpn161 [periplasm] + 0.00118 clpn181 [periplasm] + 0.008151 colipa [extracellular space] + 0.000674 cu2 [cytosol] + 0.000223 Enterochelin [cytosol] + 0.007428 fe3 [cytosol] + 0.000223 Heme O C49H56FeN4O5 [cytosol] + 3e-06 Lipoate (protein bound) [cytosol] + 7e-06 Molybdopterin cytosine dinucleotide [cytosol] + 7e-06 Molybdopterin guanine dinucleotide [cytosol] + 0.001345 murein3p3p [periplasm] + 0.000605 murein3px4p [periplasm] + 0.005381 murein4p4p [periplasm] + 0.005448 murein4px4p [periplasm] + 0.000673 murein4px4px4p [periplasm] + 0.012366 Phosphatidylethanolamine (dihexadecanoyl, n-C16:0) [cytosol] + 0.031798 pe160 [periplasm] + 0.009618 Phosphatidylethanolamine (dihexadec-9enoyl, n-C16:1) [cytosol] + 0.024732 pe161 [periplasm] + 0.004957 Phosphatidylethanolamine (dioctadec-11-enoyl, n-C18:1) [cytosol] + 0.012747 pe181 [periplasm] + 0.005707 Phosphatidylglycerol (dihexadecanoyl, n-C16:0) [cytosol] + 0.004892 pg160 [periplasm] + 0.004439 Phosphatidylglycerol (dihexadec-9-enoyl, n-C16:1) [cytosol] + 0.003805 pg161 [periplasm] + 0.002288 Phosphatidylglycerol (dioctadec-11-enoyl, n-C18:1) [cytosol] + 0.001961 pg181 [periplasm] -> 53.95 ADP [cytosol] + 53.9459 Phosphate [cytosol] + 0.749831 PPi [cytosol] + 53.95 H+ [cytosol]

25. ijo1366_ECOLI_1223_CLPNH161pp
   H2O + clpn161 -> H+ + pa161 + pg161  (periplasm)

26. ijo1366_ECOLI_1288_PAPA161pp
   H2O + pa161 -> 12dgr161 + Phosphate  (periplasm)

27. ijo1366_ECOLI_1290_PLIPA1A161pp
   H2O + pa161 -> 2hdec9eg3p + hdcea  (periplasm)

28. ijo1366_ECOLI_1289_PLIPA2A161pp
   H2O + pa161 -> 1hdec9eg3p + H+ + hdcea  (periplasm)

29. ijo1366_ECOLI_1195_LPLIPAL1A161pp
   1hdec9eg3p + H2O -> H+ + glyc3p + hdcea  (periplasm)

30. ijo1366_ECOLI_1320_PLIPA1G161pp
   H2O + pg161 -> 2agpg161 + H+ + hdcea  (periplasm)

31. ijo1366_ECOLI_1319_PLIPA2G161pp
   H2O + pg161 -> 1agpg161 + H+ + hdcea  (periplasm)

32. ijo1366_ECOLI_1191_LPLIPAL1G161pp
   1agpg161 + H2O -> H+ + g3pg + hdcea  (periplasm)

33. ijo1366_ECOLI_1225_CLPNH181pp
   H2O + clpn181 -> H+ + pa181 + pg181  (periplasm)

34. ijo1366_ECOLI_1294_PAPA181pp
   H2O + pa181 -> 12dgr181 + Phosphate  (periplasm)

35. ijo1366_ECOLI_1295_PLIPA2A181pp
   H2O + pa181 -> 1odec11eg3p + H+ + ocdcea  (periplasm)

36. ijo1366_ECOLI_1197_LPLIPAL1A181pp
   1odec11eg3p + H2O -> H+ + glyc3p + ocdcea  (periplasm)

37. ijo1366_ECOLI_1296_PLIPA1A181pp
   H2O + pa181 -> 2odec11eg3p + ocdcea  (periplasm)

38. ijo1366_ECOLI_1324_PLIPA1G181pp
   H2O + pg181 -> 2agpg181 + H+ + ocdcea  (periplasm)

39. ijo1366_ECOLI_1323_PLIPA2G181pp
   H2O + pg181 -> 1agpg181 + H+ + ocdcea  (periplasm)

40. ijo1366_ECOLI_1193_LPLIPAL1G181pp
   1agpg181 + H2O -> H+ + g3pg + ocdcea  (periplasm)

41. ijo1366_ECOLI_1219_CLPNH120pp
   H2O + clpn120 -> H+ + pa120 + pg120  (periplasm)

42. ijo1366_ECOLI_1277_PLIPA2A120pp
   H2O + pa120 -> 1ddecg3p + H+ + ddca  (periplasm)

43. ijo1366_ECOLI_1194_LPLIPAL1A120pp
   1ddecg3p + H2O -> H+ + glyc3p + ddca  (periplasm)

44. ijo1366_ECOLI_1278_PLIPA1A120pp
   H2O + pa120 -> 2ddecg3p + ddca  (periplasm)

45. ijo1366_ECOLI_1276_PAPA120pp
   H2O + pa120 -> 12dgr120 + Phosphate  (periplasm)

46. ijo1366_ECOLI_1311_PLIPA2G120pp
   H2O + pg120 -> 1agpg120 + H+ + ddca  (periplasm)

47. ijo1366_ECOLI_1187_LPLIPAL1G120pp
   1agpg120 + H2O -> H+ + ddca + g3pg  (periplasm)

48. ijo1366_ECOLI_1312_PLIPA1G120pp
   H2O + pg120 -> 2agpg120 + H+ + ddca  (periplasm)

49. ijo1366_ECOLI_1224_CLPNH180pp
   H2O + clpn180 -> H+ + pa180 + pg180  (periplasm)

50. ijo1366_ECOLI_1292_PLIPA2A180pp
   H2O + pa180 -> 1odecg3p + H+ + ocdca  (periplasm)

51. ijo1366_ECOLI_1198_LPLIPAL1A180pp
   1odecg3p + H2O -> H+ + glyc3p + ocdca  (periplasm)

52. ijo1366_ECOLI_1293_PLIPA1A180pp
   H2O + pa180 -> 2odecg3p + ocdca  (periplasm)

53. ijo1366_ECOLI_1291_PAPA180pp
   H2O + pa180 -> 12dgr180 + Phosphate  (periplasm)

54. ijo1366_ECOLI_1322_PLIPA1G180pp
   H2O + pg180 -> 2agpg180 + H+ + ocdca  (periplasm)

55. ijo1366_ECOLI_1321_PLIPA2G180pp
   H2O + pg180 -> 1agpg180 + H+ + ocdca  (periplasm)

56. ijo1366_ECOLI_1192_LPLIPAL1G180pp
   1agpg180 + H2O -> H+ + ocdca + g3pg  (periplasm)

57. ijo1366_ECOLI_1221_CLPNH141pp
   H2O + clpn141 -> H+ + pa141 + pg141  (periplasm)

58. ijo1366_ECOLI_1282_PAPA141pp
   H2O + pa141 -> 12dgr141 + Phosphate  (periplasm)

59. ijo1366_ECOLI_1283_PLIPA2A141pp
   H2O + pa141 -> 1tdec7eg3p + H+ + ttdcea  (periplasm)

60. ijo1366_ECOLI_1199_LPLIPAL1A141pp
   1tdec7eg3p + H2O -> H+ + glyc3p + ttdcea  (periplasm)

61. ijo1366_ECOLI_1284_PLIPA1A141pp
   H2O + pa141 -> 2tdec7eg3p + ttdcea  (periplasm)

62. ijo1366_ECOLI_1316_PLIPA1G141pp
   H2O + pg141 -> 2agpg141 + H+ + ttdcea  (periplasm)

63. ijo1366_ECOLI_1315_PLIPA2G141pp
   H2O + pg141 -> 1agpg141 + H+ + ttdcea  (periplasm)

64. ijo1366_ECOLI_1189_LPLIPAL1G141pp
   1agpg141 + H2O -> H+ + g3pg + ttdcea  (periplasm)

65. ijo1366_ECOLI_1220_CLPNH140pp
   H2O + clpn140 -> H+ + pa140 + pg140  (periplasm)

66. ijo1366_ECOLI_1279_PAPA140pp
   H2O + pa140 -> 12dgr140 + Phosphate  (periplasm)

67. ijo1366_ECOLI_1281_PLIPA1A140pp
   H2O + pa140 -> 2tdecg3p + ttdca  (periplasm)

68. ijo1366_ECOLI_1280_PLIPA2A140pp
   H2O + pa140 -> 1tdecg3p + H+ + ttdca  (periplasm)

69. ijo1366_ECOLI_1200_LPLIPAL1A140pp
   1tdecg3p + H2O -> H+ + glyc3p + ttdca  (periplasm)

70. ijo1366_ECOLI_1313_PLIPA2G140pp
   H2O + pg140 -> 1agpg140 + H+ + ttdca  (periplasm)

71. ijo1366_ECOLI_1188_LPLIPAL1G140pp
   1agpg140 + H2O -> H+ + g3pg + ttdca  (periplasm)

72. ijo1366_ECOLI_1314_PLIPA1G140pp
   H2O + pg140 -> 2agpg140 + H+ + ttdca  (periplasm)

73. ijo1366_ECOLI_1275_TYROXDApp
   H2O + O2 + tym -> h2o2 + nh4 + 4hoxpacd  (periplasm)

74. ijo1366_ECOLI_1307_PLIPA2E180pp
   H2O + pe180 -> 1agpe180 + H+ + ocdca  (periplasm)

75. ijo1366_ECOLI_1185_LPLIPAL1E180pp
   1agpe180 + H2O -> H+ + Glycerophosphoethanolamine + ocdca  (periplasm)

76. ijo1366_ECOLI_1244_GPDDA2pp
   H2O + Glycerophosphoethanolamine -> H+ + glyc3p + etha  (periplasm)

77. ijo1366_ECOLI_1217_ARGDCpp
   arg-L + H+ -> co2 + agm  (periplasm)

78. ijo1366_ECOLI_1299_PLIPA2E140pp
   H2O + pe140 -> 1agpe140 + H+ + ttdca  (periplasm)

79. ijo1366_ECOLI_1181_LPLIPAL1E140pp
   1agpe140 + H2O -> H+ + Glycerophosphoethanolamine + ttdca  (periplasm)

80. ijo1366_ECOLI_1334_R5PPpp
   H2O + r5p -> Phosphate + rib-D  (periplasm)

81. ijo1366_ECOLI_1255_NTP3pp
   H2O + gtp -> Phosphate + gdp + H+  (periplasm)

82. ijo1366_ECOLI_2083_LIPAHTex
   h + hdca + lipa -> h2o + halipa  (extracellular space)

83. ijo1366_ECOLI_1353_MCTP1App
   murein5p5p -> ala-D + murein5px4p  (periplasm)

84. ECOLI_1_Biomass
   H2O [cytosol] + ATP [cytosol] + NAD [cytosol] + NADP [cytosol] + CoA [cytosol] + FAD [cytosol] + Pyridoxal phosphate [cytosol] + S-Adenosyl-L-methionine [cytosol] + Fe2+ [cytosol] + L-Glutamate [cytosol] + Heme [cytosol] + Manganese [cytosol] + Glycine [cytosol] + Zn2+ [cytosol] + L-Alanine [cytosol] + GTP [cytosol] + L-Lysine [cytosol] + L-Aspartate [cytosol] + Sulfate [cytosol] + L-Arginine [cytosol] + CTP [cytosol] + L-Glutamine [cytosol] + L-Serine [cytosol] + TPP [cytosol] + L-Methionine [cytosol] + UTP [cytosol] + Ca2+ [cytosol] + L-Tryptophan [cytosol] + L-Phenylalanine [cytosol] + L-Tyrosine [cytosol] + L-Cysteine [cytosol] + Tetrahydrofolate [cytosol] + C00115 [cytosol] + L-Leucine [cytosol] + dATP [cytosol] + L-Histidine [cytosol] + 5-10-Methylenetetrahydrofolate [cytosol] + L-Proline [cytosol] + L-Asparagine [cytosol] + Co2+ [cytosol] + L-Valine [cytosol] + L-Threonine [cytosol] + 10-Formyltetrahydrofolate [cytosol] + K+ [cytosol] + Riboflavin [cytosol] + dGTP [cytosol] + Mg [cytosol] + L-Isoleucine [cytosol] + dCTP [cytosol] + TTP [cytosol] + Siroheme [cytosol] + NH3 [cytosol] + C03543 [cytosol] + 2-Octaprenyl-6-hydroxyphenol [cytosol] + kdo2-lipid iva [extracellular space] + Molybdate [cytosol] + cu2 [cytosol] + fe3 [cytosol] + murein5px4p [periplasm] + Phosphatidylethanolamine (dihexadecanoyl, n-C16:0) [cytosol] + pe160 [periplasm] + Phosphatidylethanolamine (dihexadec-9enoyl, n-C16:1) [cytosol] + pe161 [periplasm] -> ADP [cytosol] + Phosphate [cytosol] + PPi [cytosol] + H+ [cytosol]

85. ijo1366_ECOLI_1271_MLDCP1App
   H2O + murein5px4p -> alaala + murein3px4p  (periplasm)

86. ijo1366_ECOLI_1259_MDDEP2pp
   H2O + murein3px4p -> murein4p3p  (periplasm)

87. ijo1366_ECOLI_1350_MLTGY2pp
   murein4p3p -> anhgm3p + anhgm4p  (periplasm)

88. ijo1366_ECOLI_1214_AGM3PApp
   H2O + anhgm3p -> LalaDgluMdap + anhgm  (periplasm)

89. ijo1366_ECOLI_1216_AGM4PApp
   H2O + anhgm4p -> LalaDgluMdapDala + anhgm  (periplasm)

90. ijo1366_ECOLI_1346_4PCPpp
   H2O + LalaDgluMdapDala -> ala-D + LalaDgluMdap  (periplasm)

91. ijo1366_ECOLI_1215_AGM4PCPpp
   H2O + anhgm4p -> ala-D + anhgm3p  (periplasm)

92. ijo1366_ECOLI_1260_MLDCP2Bpp
   H2O + murein4p3p -> ala-D + murein3p3p  (periplasm)

93. ijo1366_ECOLI_1349_MLTGY3pp
   murein3p3p -> 2 anhgm3p  (periplasm)

94. ijo1366_ECOLI_1272_MDDEP3pp
   H2O + murein5px4p -> murein5p4p  (periplasm)

95. ijo1366_ECOLI_1265_MDDCP4pp
   H2O + murein5p4p -> ala-D + murein4p4p  (periplasm)

96. ijo1366_ECOLI_1351_MLTGY1pp
   murein4p4p -> 2 anhgm4p  (periplasm)

97. ijo1366_ECOLI_1261_MLDCP1Bpp
   H2O + murein4p4p -> ala-D + murein4p3p  (periplasm)

98. ijo1366_ECOLI_1270_MDDCP1pp
   H2O + murein5px4p -> ala-D + murein4px4p  (periplasm)

99. ijo1366_ECOLI_1262_MDDEP1pp
   H2O + murein4px4p -> murein4p4p  (periplasm)

100. E. coli biomass objective function (iJO1366) - core - with 53.95 GAM estimate
   2.6e-05 [2Fe-2S] iron-sulfur cluster [cytosol] + 0.00026 [4Fe-4S] iron-sulfur cluster [cytosol] + 48.6015 H2O [cytosol] + 54.1248 ATP [cytosol] + 0.001831 NAD [cytosol] + 0.000447 NADP [cytosol] + 0.000576 CoA [cytosol] + 0.000223 FAD [cytosol] + 0.000223 Pyridoxal phosphate [cytosol] + 0.000223 S-Adenosyl-L-methionine [cytosol] + 0.006715 Fe2+ [cytosol] + 0.26316 L-Glutamate [cytosol] + 0.000223 Heme [cytosol] + 0.000691 Manganese [cytosol] + 0.612638 Glycine [cytosol] + 0.000341 Zn2+ [cytosol] + 0.513689 L-Alanine [cytosol] + 0.215096 GTP [cytosol] + 0.343161 L-Lysine [cytosol] + 0.241055 L-Aspartate [cytosol] + 0.004338 Sulfate [cytosol] + 0.295792 L-Arginine [cytosol] + 0.133508 CTP [cytosol] + 0.26316 L-Glutamine [cytosol] + 0.215792 L-Serine [cytosol] + 0.000223 TPP [cytosol] + 0.153686 L-Methionine [cytosol] + 0.144104 UTP [cytosol] + 0.005205 Ca2+ [cytosol] + 0.056843 L-Tryptophan [cytosol] + 0.185265 L-Phenylalanine [cytosol] + 0.137896 L-Tyrosine [cytosol] + 0.09158 L-Cysteine [cytosol] + 0.000223 Tetrahydrofolate [cytosol] + 2e-06 btn [cytosol] + 0.450531 L-Leucine [cytosol] + 0.026166 dATP [cytosol] + 0.094738 L-Histidine [cytosol] + 0.000223 5-10-Methylenetetrahydrofolate [cytosol] + 0.221055 L-Proline [cytosol] + 0.241055 L-Asparagine [cytosol] + 2.5e-05 Co2+ [cytosol] + 0.423162 L-Valine [cytosol] + 0.253687 L-Threonine [cytosol] + 0.000223 10-Formyltetrahydrofolate [cytosol] + 0.195193 K+ [cytosol] + 0.000223 Riboflavin [cytosol] + 0.027017 dGTP [cytosol] + 0.000323 ni2 [cytosol] + 0.008675 Mg [cytosol] + 0.290529 L-Isoleucine [cytosol] + 0.027017 dCTP [cytosol] + 0.026166 TTP [cytosol] + 0.005205 cl [cytosol] + 0.000223 Siroheme [cytosol] + 0.013013 NH3 [cytosol] + 5.5e-05 udcpdp [cytosol] + 0.000223 2-Octaprenyl-6-hydroxyphenol [cytosol] + 0.019456 kdo2-lipid iva [extracellular space] + 7e-06 Molybdate [cytosol] + 0.000122 Bis-molybdopterin guanine dinucleotide [cytosol] + 0.000709 cu2 [cytosol] + 0.007808 fe3 [cytosol] + 0.013894 murein5px4p [periplasm] + 0.017868 Phosphatidylethanolamine (dihexadecanoyl, n-C16:0) [cytosol] + 0.045946 pe160 [periplasm] + 0.054154 Phosphatidylethanolamine (dihexadec-9enoyl, n-C16:1) [cytosol] + 0.02106 pe161 [periplasm] -> 53.95 ADP [cytosol] + 53.9457 Phosphate [cytosol] + 0.773903 PPi [cytosol] + 53.95 H+ [cytosol]

101. ijo1366_ECOLI_1239_NTD1pp
   H2O + dump -> Phosphate + duri  (periplasm)

102. ijo1366_ECOLI_1179_AAMYLpp
   14glucan -> malthx  (periplasm)

103. ijo1366_ECOLI_1298_PLIPA1E120pp
   H2O + pe120 -> 2agpe120 + H+ + ddca  (periplasm)

104. ECOLI_2080_FE3HOXexs
   fe3 + fe3hox-un -> fe3hox  (extracellular space)

105. ijo1366_ECOLI_1203_23PDE9pp
   H2O + 23cgmp -> H+ + 3gmp  (periplasm)

106. ijo1366_ECOLI_1207_3NTD9pp
   H2O + 3gmp -> Phosphate + gsn  (periplasm)

107. ijo1366_ECOLI_1337_TYRPpp
   H2O + tyrp -> Phosphate + tyr-L  (periplasm)

108. ijo1366_ECOLI_1246_GPDDA5pp
   H2O + g3pi -> H+ + glyc3p + inost  (periplasm)

109. ijo1366_ECOLI_1218_ASNNpp
   H2O + asn-L -> asp-L + nh4  (periplasm)

110. ijo1366_ECOLI_1235_42A12BOOXpp
   H2O + O2 + dopa -> h2o2 + nh4 + 34dhpac  (periplasm)

111. ijo1366_ECOLI_1253_NTD9pp
   H2O + gmp -> Phosphate + gsn  (periplasm)

112. ijo1366_ECOLI_1202_23PDE4pp
   H2O + 23ccmp -> H+ + 3cmp  (periplasm)

113. ijo1366_ECOLI_1206_3NTD4pp
   H2O + 3cmp -> Phosphate + cytd  (periplasm)

114. ijo1366_ECOLI_1213_NTD7pp
   H2O + amp -> Phosphate + adn  (periplasm)

115. ijo1366_ECOLI_2078_CPGNexs
   cpgn-un + fe3 -> cpgn  (extracellular space)

116. ijo1366_ECOLI_1303_PLIPA2E160pp
   H2O + pe160 -> 1agpe160 + H+ + hdca  (periplasm)

117. ijo1366_ECOLI_1183_LPLIPAL1E160pp
   1agpe160 + H2O -> H+ + hdca + Glycerophosphoethanolamine  (periplasm)

118. ijo1366_ECOLI_1340_UACGALPpp
   H2O + udpacgal -> 2 H+ + ump + acgal1p  (periplasm)

119. ijo1366_ECOLI_1344_NTD2pp
   H2O + ump -> Phosphate + uri  (periplasm)

120. ijo1366_ECOLI_1209_ACGAL1PPpp
   H2O + acgal1p -> Phosphate + acgal  (periplasm)

121. ijo1366_ECOLI_1267_MLDCP2App
   H2O + murein5p5p -> alaala + murein5p3p  (periplasm)

122. ijo1366_ECOLI_1264_MDDCP5pp
   H2O + murein5p3p -> ala-D + murein4p3p  (periplasm)

123. ijo1366_ECOLI_1348_PETNT181pp
   lipa + pe181 -> 12dgr181 + enlipa  (periplasm)

124. ijo1366_ECOLI_1204_23PDE2pp
   H2O + 23cump -> H+ + 3ump  (periplasm)

125. ijo1366_ECOLI_1208_3NTD2pp
   H2O + 3ump -> Phosphate + uri  (periplasm)

126. ijo1366_ECOLI_1254_GTHRDHpp
   H2O + gthrd -> glu-L + cgly  (periplasm)

127. ijo1366_ECOLI_1176_CU1Opp
   O2 + 4 H+ + 4 cu -> 2 H2O + 4 cu2  (periplasm)

128. ijo1366_ECOLI_1266_MDDCP3pp
   H2O + murein5p5p -> ala-D + murein5p4p  (periplasm)

129. ijo1366_ECOLI_1335_PTHRpp
   H2O + thrp -> Phosphate + thr-L  (periplasm)

130. ijo1366_ECOLI_1234_NTD12pp
   H2O + dimp -> Phosphate + din  (periplasm)

131. ijo1366_ECOLI_1247_GPDDA3pp
   H2O + g3ps -> ser-L + H+ + glyc3p  (periplasm)

132. ijo1366_ECOLI_2079_FEENTERexs
   enter + fe3 -> feenter  (extracellular space)

133. ijo1366_ECOLI_1355_MCTP2App
   murein5p5p5p -> 2 ala-D + murein5px4px4p  (periplasm)

134. ijo1366_ECOLI_1273_MDDCP2pp
   H2O + murein5px4px4p -> ala-D + murein4px4px4p  (periplasm)

135. ijo1366_ECOLI_1263_MDDEP4pp
   H2O + murein4px4px4p -> murein4px4p4p  (periplasm)

136. ijo1366_ECOLI_1352_MLTGY4pp
   murein4px4p4p -> anhgm4p + murein4px4p  (periplasm)

137. ijo1366_ECOLI_1306_PLIPA1E161pp
   H2O + pe161 -> 2agpe161 + H+ + hdcea  (periplasm)

138. ijo1366_ECOLI_1226_NTD4pp
   H2O + cmp -> Phosphate + cytd  (periplasm)

139. ijo1366_ECOLI_1310_PLIPA1E181pp
   H2O + pe181 -> 2agpe181 + H+ + ocdcea  (periplasm)

140. ijo1366_ECOLI_1305_PLIPA2E161pp
   H2O + pe161 -> 1agpe161 + H+ + hdcea  (periplasm)

141. ijo1366_ECOLI_1184_LPLIPAL1E161pp
   1agpe161 + H2O -> H+ + Glycerophosphoethanolamine + hdcea  (periplasm)

142. ijo1366_ECOLI_1178_PHYTSpp
   6 H2O + minohp -> 6 Phosphate + inost  (periplasm)

143. ijo1366_ECOLI_1257_LACZpp
   H2O + LACT -> glc-D + gal  (periplasm)

144. ijo1366_ECOLI_1229_LA4NTpp
   colipa + uLa4n -> udcpp + acolipa  (periplasm)

145. ijo1366_ECOLI_1243_GPDDA1pp
   H2O + g3pc -> H+ + glyc3p + chol  (periplasm)

146. ijo1366_ECOLI_1342_UDPGALPpp
   H2O + udpgal -> 2 H+ + ump + gal1p  (periplasm)

147. ijo1366_ECOLI_1249_GAL1PPpp
   H2O + gal1p -> Phosphate + gal  (periplasm)

148. ijo1366_ECOLI_1330_PGPP180pp
   H2O + pgp180 -> Phosphate + pg180  (periplasm)

149. ijo1366_ECOLI_1297_PLIPA2E120pp
   H2O + pe120 -> 1agpe120 + H+ + ddca  (periplasm)

150. ijo1366_ECOLI_1180_LPLIPAL1E120pp
   1agpe120 + H2O -> H+ + Glycerophosphoethanolamine + ddca  (periplasm)

151. ijo1366_ECOLI_1248_GALM2pp
   gal-bD -> gal  (periplasm)

152. ijo1366_ECOLI_1300_PLIPA1E140pp
   H2O + pe140 -> 2agpe140 + H+ + ttdca  (periplasm)

153. ijo1366_ECOLI_1341_UDPGPpp
   H2O + udpg -> 2 H+ + g1p + ump  (periplasm)

154. ijo1366_ECOLI_1242_G1PPpp
   H2O + g1p -> Phosphate + glc-D  (periplasm)

155. ijo1366_ECOLI_1343_UGLCURPpp
   H2O + udpglcur -> 2 H+ + ump + glcur1p  (periplasm)

156. ijo1366_ECOLI_1250_GUR1PPpp
   H2O + glcur1p -> Phosphate + glcur  (periplasm)

157. ijo1366_ECOLI_1301_PLIPA2E141pp
   H2O + pe141 -> 1agpe141 + H+ + ttdcea  (periplasm)

158. ijo1366_ECOLI_1182_LPLIPAL1E141pp
   1agpe141 + H2O -> H+ + Glycerophosphoethanolamine + ttdcea  (periplasm)

159. ijo1366_ECOLI_2077_LIPAHT2ex
   h + hdca + colipa -> h2o + hacolipa  (extracellular space)

160. ijo1366_ECOLI_1231_NTD6pp
   H2O + dAMP -> Phosphate + dad-2  (periplasm)

161. ijo1366_ECOLI_1354_MCTP1Bpp
   murein5p5p -> alaala + murein5px3p  (periplasm)

162. ijo1366_ECOLI_1268_MLDCP3App
   H2O + murein5px3p -> alaala + murein3px3p  (periplasm)

163. ijo1366_ECOLI_1258_MLDEP1pp
   H2O + murein3px3p -> murein3p3p  (periplasm)

164. ijo1366_ECOLI_1269_MLDEP2pp
   H2O + murein5px3p -> murein5p3p  (periplasm)

165. ECOLI_2081_FECRMexs
   fe3 + fecrm-un -> fecrm  (extracellular space)

166. ijo1366_ECOLI_1331_PGPP181pp
   H2O + pgp181 -> Phosphate + pg181  (periplasm)

167. ijo1366_ECOLI_1238_NTD5pp
   H2O + dtmp -> Phosphate + thymd  (periplasm)

168. ECOLI_1175_ECAP1pp
   2 unagamuf -> H+ + C03543 + eca2und  (periplasm)

169. ECOLI_1339_UDCPDPpp
   H2O + C03543 -> Phosphate + H+ + udcpp  (periplasm)

170. ECOLI_1240_ECAP2pp
   eca2und + unagamuf -> H+ + C03543 + eca3und  (periplasm)

171. ECOLI_1241_ECAP3pp
   eca3und + unagamuf -> H+ + C03543 + eca4und  (periplasm)

172. ECOLI_1227_ECA4OALpp
   colipa + eca4und -> H+ + C03543 + eca4colipa  (periplasm)

173. Enterobacterial common antigen (x4) O-antigen ligase (periplasm)
   colipa + eca4und -> H+ + eca4colipa + Undecaprenyl diphosphate; C04574  (periplasm)

174. Lipid A core kinase (periplasm)
   colipa + Undecaprenyl diphosphate; C04574 -> udcpp + Core oligosaccharide lipid A diphosphate  (periplasm)

175. Undecaprenyl-diphosphatase (periplasm)
   H2O + Undecaprenyl diphosphate; C04574 -> Phosphate + H+ + udcpp  (periplasm)

176. Enterobacterial common antigen polymerase (periplasm)
   eca3und + unagamuf -> H+ + eca4und + Undecaprenyl diphosphate; C04574  (periplasm)

177. Enterobacterial common antigen polymerase (periplasm)
   eca2und + unagamuf -> H+ + eca3und + Undecaprenyl diphosphate; C04574  (periplasm)

178. ijo1366_ECOLI_1325_PGPP120pp
   H2O + pgp120 -> Phosphate + pg120  (periplasm)

179. ijo1366_ECOLI_1309_PLIPA2E181pp
   H2O + pe181 -> 1agpe181 + H+ + ocdcea  (periplasm)

180. ijo1366_ECOLI_1186_LPLIPAL1E181pp
   1agpe181 + H2O -> H+ + Glycerophosphoethanolamine + ocdcea  (periplasm)

181. ijo1366_ECOLI_1302_PLIPA1E141pp
   H2O + pe141 -> 2agpe141 + H+ + ttdcea  (periplasm)

182. ijo1366_ECOLI_1338_UACGAMPpp
   H2O + uacgam -> 2 H+ + ump + acgam1p  (periplasm)

183. ijo1366_ECOLI_1210_ACGAM1PPpp
   H2O + acgam1p -> Phosphate + acgam  (periplasm)

184. ijo1366_ECOLI_1336_TREHpp
   H2O + tre -> 2 glc-D  (periplasm)

185. ijo1366_ECOLI_1329_PGPP161pp
   H2O + pgp161 -> Phosphate + pg161  (periplasm)

186. ijo1366_ECOLI_1201_23PDE7pp
   H2O + 23camp -> H+ + 3amp  (periplasm)

187. ijo1366_ECOLI_1205_3NTD7pp
   H2O + 3amp -> Phosphate + adn  (periplasm)

188. ijo1366_ECOLI_1256_NTD11pp
   H2O + imp -> Phosphate + ins  (periplasm)

189. ijo1366_ECOLI_1326_PGPP140pp
   H2O + pgp140 -> Phosphate + pg140  (periplasm)

190. ijo1366_ECOLI_1328_PGPP160pp
   H2O + pgp160 -> Phosphate + pg160  (periplasm)

191. ijo1366_ECOLI_1332_PPTHpp
   H2O + ppt -> Phosphate + h2  (periplasm)

192. ECOLI_2076_ARBTNexs
   arbtn + fe3 -> arbtn  (extracellular space)

193. ijo1366_ECOLI_1333_PSP_Lpp
   H2O + pser-L -> Phosphate + ser-L  (periplasm)

194. ijo1366_ECOLI_1304_PLIPA1E160pp
   H2O + pe160 -> 2agpe160 + H+ + hdca  (periplasm)

195. ijo1366_ECOLI_1230_CYANSTpp
   tsul + cyan -> H+ + so3 + tcynt  (periplasm)

196. ijo1366_ECOLI_1327_PGPP141pp
   H2O + pgp141 -> Phosphate + pg141  (periplasm)

197. ijo1366_ECOLI_1347_PETNT161pp
   lipa + pe161 -> 12dgr161 + enlipa  (periplasm)

198. ECOLI_2082_FEOXAMexs
   fe3 + feoxam-un -> feoxam  (extracellular space)

199. ijo1366_ECOLI_1345_NTD10pp
   H2O + xmp -> Phosphate + xtsn  (periplasm)

200. Aerobactin Fe-loading reaction (spontaneous)
   arbtn + fe3 -> Aerobactin  (extracellular space)

201. Enterobacterial common antigen polymerase (periplasm)
   2 unagamuf -> H+ + eca2und + Undecaprenyl diphosphate; C04574  (periplasm)

202. Fe(III) hydroxamate Fe-loading reaction (spontaneaous)
   fe3 + fe3hox-un -> fe3hox  (extracellular space)

203. Ferrichrome Fe(III)-loading reaction (spontaneous)
   fe3 + fecrm-un -> fecrm  (extracellular space)

204. Ferroxamine Fe3-loading reaction (spontaneous)
   fe3 + feoxam-un -> feoxam  (extracellular space)

205. ijo1366_ECOLI_549_PYDAMK
   ATP + pydam -> ADP + H+ + pyam5p  (cytosol)

206. ijo1366_ECOLI_978_PYAM5PO
   H2O + O2 + pyam5p -> Pyridoxal phosphate + H2O2 + NH3  (cytosol)

207. ijo1366_ECOLI_380_ALATA_D2
   Pyridoxal phosphate + D-Alanine -> Pyruvate + pyam5p  (cytosol)

208. Valine-pyruvate aminotransferase
   L-Alanine + 3mob <-> Pyruvate + L-Valine  (cytosol)

209. ijo1366_ECOLI_776_DXPS
   Pyruvate + H+ + DL-Glyceraldehyde 3-phosphate -> CO2 + dxyl5p  (cytosol)

210. ijo1366_ECOLI_725_PDX5PS
   NAD + 4-(Phosphonooxy)-threonine + dxyl5p -> 2 H2O + NADH + Phosphate + CO2 + H+ + pdx5p  (cytosol)

211. ijo1366_ECOLI_1112_PDX5POi
   O2 + pdx5p -> Pyridoxal phosphate + H2O2  (cytosol)

212. ECOLI_462_THZPSN
   ATP + L-Tyrosine + L-Cysteine + dxyl5p -> 4hba + H2O + CO2 + PPi + AMP + L-Alanine + H+ + 4mpetz  (cytosol)

213. ijo1366_ECOLI_385_ALAR
   L-Alanine <-> D-Alanine  (cytosol)

214. ijo1366_ECOLI_5_ALAALAr
   ATP + 2 D-Alanine <-> ADP + Phosphate + H+ + alaala  (cytosol)

215. ijo1366_ECOLI_386_UGMDDS
   ATP + alaala + ugmd -> ADP + Phosphate + H+ + UDP-N-acetylmuramoyl-L-Ala-D-gamma-Glu-6-carboxy-L-Lys-(D-Ala)2  (cytosol)

216. ijo1366_ECOLI_1161_PAPPT3
   Undecaprenylphosphate + UDP-N-acetylmuramoyl-L-Ala-D-gamma-Glu-6-carboxy-L-Lys-(D-Ala)2 -> ump + uagmda  (cytosol)

217. ijo1366_ECOLI_571_UMPK
   ATP + ump <-> ADP + udp  (cytosol)

218. ijo1366_ECOLI_1156_UAGPT3
   uacgam + uagmda -> udp + H+ + uaagmda  (cytosol)

219. ijo1366_ECOLI_387_ALAALAD
   H2O + alaala -> 2 D-Alanine  (cytosol)

220. 2-amino-4-ketopentanoate thiolase
   Acetyl-CoA + D-Alanine <-> CoA + 2-Amino-4-oxopentanoate  (cytosol)

221. 8-amino-7-oxononanoate synthase
   L-Alanine + Pimeloyl-[acyl-carrier protein] -> CO2 + ACP + 8aonn  (cytosol)